Alanine and aspartate metabolism in Campylobacter coli 111 3
Subsystem of AGORA2 Campylobacter coli 111 3, a genome-scale metabolic model of Campylobacter coli 111 3, version 2.01. It holds 10 reactions and 13 genes.

1. Alanine Racemase (ALAR), EC 5.1.1.1
   L-alanine <-> D-alanine  (cytosol)
   Genes: 887280.3.1207.peg

2. D-alanine--D-alanine ligase (EC 6.3.2.4) (ALAALA)
   2 D-alanine + ATP -> ADP + D-Alanyl-D-alanine + H+ + phosphate  (cytosol)

3. N-Acetyl-L-Aspartate Amidohydrolase (NACASPAH), EC 3.5.1.15
   N-acetyl-L-aspartate(2-) + H2O -> Acetate + L-aspartate  (cytosol)
   Genes: CCO1_RS00680

4. Argininosuccinate Synthase (ARGSS), EC 6.3.4.5
   L-aspartate + ATP + L-citrulline -> AMP + N(omega)-(L-Arginino)succinate + H+ + Diphosphate  (cytosol)
   Genes: 887280.3.1136_23.peg

5. Argininosuccinate Lyase (ARGSL), EC 4.3.2.1
   N(omega)-(L-Arginino)succinate <-> L-arginine + Fumarate  (cytosol)
   Genes: 887280.3.1182_26.peg or 887280.3.386_25.peg or 887280.3.7_25.peg

6. L Aspartate ammonia ligase ADP forming (ASPNH4L)
   L-aspartate + ATP + Ammonium <-> ADP + L-asparagine + H+ + phosphate  (cytosol)
   Genes: WP_002778292.1

7. L-Asparagine:hydroxylamine gamma-aspartyltransferase (HAGAT)
   L-asparagine + H+ + Hydroxylamine <-> L-Aspartylhydroxamate + Ammonium  (cytosol)
   Genes: FOC43_RS07080

8. L-Asparagine Amidohydrolase / Cyanoamino Acid Metabolism / Nitrogen Metabolism Ec:3.5.1.1 Ec:3.5.1.38 (r0127)
   L-asparagine + H2O -> L-aspartate + Ammonium  (cytosol)
   Genes: 887280.3.1_15.peg

9. L-aspartase (ASPT), EC 4.3.1.1
   L-aspartate -> Fumarate + Ammonium  (cytosol)
   Genes: aspA or CCO1_RS04155

10. Aspartate Transaminase (ASPTA), EC 2.6.1.1
   2-Oxoglutarate + L-aspartate <-> L-glutamate + Oxaloacetate  (cytosol)
   Genes: 887280.3.1067.peg or 887280.3.115.peg